Folate Metabolism in Sediminibacterium salmoneum NBRC 103935
Subsystem of EMBL GEMs Sediminibacterium salmoneum NBRC 103935, a genome-scale metabolic model of Sediminibacterium salmoneum NBRC 103935. It holds 11 reactions and 8 genes.
The model file names no subsystems; reactions are grouped by the subsystem or pathway that their identifiers have in BiGG, VMH, KEGG or MetaCyc, so a group may be only a fragment of its pathway.

- Glycolaldehyde + H2O + NAD+ => Glycolate + 2 H+ + NADH in the cytosol. Glycolaldehyde dehydrogenase (EC 1.2.1.21), encoded by WP_026764730.1.
- ATP + 2 Amino 4 hydroxy 6 hydroxymethyl 7 8 dihydropteridine => AMP + H+ + 2 Amino 4 hydroxy 6 hydroxymethyl 7 8 dihydropteridine diphosphate in the cytosol. 2-amino-4-hydroxy-6-hydroxymethyldihydropteridine diphosphokinase, encoded by WP_026763339.1.
- 4-Aminobenzoate + 2 Amino 4 hydroxy 6 hydroxymethyl 7 8 dihydropteridine diphosphate => Dihydropteroate + Diphosphate in the cytosol. Dihydropteroate synthase (EC 2.5.1.15), encoded by WP_026763588.1.
- 5,10-Methylenetetrahydrofolate + NADP+ <=> 5,10-Methenyltetrahydrofolate + NADPH in the cytosol. Methylenetetrahydrofolate dehydrogenase (NADP) (EC 1.5.1.5), encoded by WP_026765106.1.
- H2O + 5,10-Methenyltetrahydrofolate <=> 10-Formyltetrahydrofolate + H+ in the cytosol. Methenyltetrahydrofolate cyclohydrolase (EC 3.5.4.9), encoded by WP_026765106.1.
- H2O + 5,10-Methenyltetrahydrofolate => 5-Formyltetrahydrofolate + H+ in the cytosol. Tetrahydrofolate aminomethyltransferase (EC 2.1.2.10), encoded by WP_026765094.1.
- 5-Formyltetrahydrofolate + H+ => H2O + 5,10-Methenyltetrahydrofolate in the cytosol. Aminomethyltransferase (EC 2.1.2.10), encoded by WP_026763616.1.
- 5-Formyltetrahydrofolate + ATP => ADP + 5,10-Methenyltetrahydrofolate + Phosphate in the cytosol. 5 formethyltetrahydrofolate cyclo ligase (EC 6.3.3.2), encoded by WP_026763616.1.
- 2 H+ + 5,10-Methylenetetrahydrofolate + NADPH => 5-Methyltetrahydrofolate + NADP+ in the cytosol. 5 10 methylenetetrahydrofolatereductase  NADPH (EC 1.5.1.20), encoded by WP_026764652.1.
- 7,8-Dihydrofolate + NADP+ <=> NADPH + Folate in the cytosol. Dihydrofolate reductase, encoded by WP_026763030.1.
- NADPH + Folate => 7,8-Dihydrofolate + NADP+ in the cytosol. Folate reductase (EC 1.5.1.3), no gene assigned.